Reactions with no subsystem in an organism or community that the file does not name (part 10 of 14)
Subsystem of gmx (ericamanga/SoybeanSeedModel), a genome-scale metabolic model of an organism or community that the file does not name. It holds 2619 reactions and 6079 genes.

1682. GLYCEROL-DEHYDROGENASE-NADP+-RXN
   NADP+ + Glycerol → H+ + NADPH + D-glyceraldehyde  (cytosol)
   Genes: GLYMA.13G318000 or GLYMA.12G183100

1683. TRIOKINASE-RXN
   ATP + D-glyceraldehyde → H+ + D-glyceraldehyde 3-phosphate + ADP  (cytosol)
   Genes: GLYMA.09G170600 or GLYMA.07G107100

1684. L-glyceraldehyde reductase
   NADP+ + Glycerol → H+ + NADPH + L-glyceraldehyde  (cytosol)

1685. GLYCERONE-KINASE-RXN
   ATP + dihydroxyacetone → H+ + dihydroxyacetone phosphate + ADP  (cytosol)
   Genes: GLYMA.15G201200 or GLYMA.15G189400 or GLYMA.07G107100 or GLYMA.09G170600

1686. GSAAMINOTRANS-RXN
   glutamate-1-semialdehyde → 5-aminolevulinate  (plastid)
   Genes: GLYMA.06G002900 or GLYMA.04G002900 or GLYMA.14G221900

1687. PORPHOBILSYNTH-RXN
   2 5-aminolevulinate → H+ + 2 H2O + porphobilinogen  (plastid)
   Genes: GLYMA.04G247700 or GLYMA.06G115000

1688. OHMETHYLBILANESYN-RXN
   H2O + 4 porphobilinogen → 4 ammonium + hydroxymethylbilane  (plastid)
   Genes: GLYMA.11G094700 or GLYMA.11G015400 or GLYMA.01G227400 or GLYMA.12G021100

1689. UROGENIIISYN-RXN
   hydroxymethylbilane → H2O + uroporphyrinogen-III  (plastid)
   Genes: GLYMA.06G037300 or GLYMA.04G037000

1690. UROGENDECARBOX-RXN
   4 H+ + uroporphyrinogen-III → 4 CARBON-DIOXIDE_p + CoproporphyrinogenIII  (plastid)
   Genes: GLYMA.13G269900 or GLYMA.11G235400 or GLYMA.18G021500 or GLYMA.12G229700

1691. RXN0-1461
   2 H+ + oxygen + CoproporphyrinogenIII → 2 CARBON-DIOXIDE_p + 2 H2O + protoporphyrinogen IX  (plastid)
   Genes: GLYMA.14G003200

1692. PROTOPORGENOXI-RXN
   3 oxygen + protoporphyrinogen IX → 3 hydrogen peroxide + protoporphyrin IX  (plastid)
   Genes: GLYMA.08G173600 or GLYMA.19G087600 or GLYMA.02G007200 or GLYMA.10G138600

1693. RXN1F-20
   H2O + ATP + Mg+2_p + protoporphyrin IX → 3 H+ + phosphate + ADP + Mg-protoporphyrin  (plastid)
   Genes: GLYMA.13G171800 or GLYMA.19G139300 or GLYMA.11G016000 or GLYMA.13G232500 or GLYMA.01G226700 or GLYMA.03G137000 or GLYMA.15G080200 or GLYMA.10G097800 or GLYMA.01G122900 or GLYMA.07G204300 or GLYMA.20G073800

1694. RXN-Mg-PROTOPORPHYRIN-METHYLESTER-SYN
   Mg-protoporphyrin + S-adenosyl-L-methionine → magnesium-protoporphyrin IX 13-monomethyl ester + S-adenosyl-L-homocysteine  (plastid)
   Genes: GLYMA.13G099200 or GLYMA.05G200500 or GLYMA.08G007900

1695. GTP-CYCLOHYDRO-I-RXN
   H2O + GTP → H+ + Formate + 7,8-dihydroneopterin 3'-triphosphate  (cytosol)
   Genes: GLYMA.16G089300 or GLYMA.03G085100 or GLYMA.08G347400 or GLYMA.18G158900 or GLYMA.03G085500

1696. H2NEOPTERINP3PYROPHOSPHOHYDRO-RXN
   H2O + 7,8-dihydroneopterin 3'-triphosphate → H+ + diphosphate + 7,8-dihydroneopterin 3'-phosphate  (cytosol)
   Genes: GLYMA.02G131100 or GLYMA.02G118300 or GLYMA.01G090900 or GLYMA.U037000 or GLYMA.02G130900 or GLYMA.02G118100

1697. DIHYDRONEOPTERIN-MONO-P-DEPHOS-RXN
   H2O + 7,8-dihydroneopterin 3'-phosphate → phosphate + 7,8-dihydroneopterin  (cytosol)

1698. H2NEOPTERINALDOL-RXN
   7,8-dihydroneopterin → AMINO-OH-HYDROXYMETHYL-DIHYDROPTERIDINE_c + glycolaldehyde  (cytosol)
   Genes: GLYMA.16G034300 or GLYMA.19G201200 or GLYMA.07G068300 or GLYMA.03G203800

1699. GLYCOLALD_DEHYDROG_RXN_c
   NAD + H2O + glycolaldehyde → 2 H+ + NADH + Glycolate  (cytosol)

1700. GTP-CYCLOHYDRO-II-RXN
   3 H2O + GTP → 2 H+ + Formate + diphosphate + 2,5-diamino-6-(5-phospho-D-ribosylamino)pyrimidin-4(3H)-one  (cytosol)
   Genes: GLYMA.15G041600 or GLYMA.13G042600 or GLYMA.08G132700 or GLYMA.15G055700 or GLYMA.08G177300 or GLYMA.13G332600 or GLYMA.08G070400 or GLYMA.05G175500

1701. RIBOFLAVINSYNDEAM-RXN
   H+ + H2O + 2,5-diamino-6-(5-phospho-D-ribosylamino)pyrimidin-4(3H)-one → ammonium + 5-amino-6-(5-phospho-D-ribosylamino)uracil  (cytosol)
   Genes: GLYMA.07G071800 or GLYMA.03G010700

1702. RIBOFLAVINSYNREDUC-RXN
   H+ + NADPH + 5-amino-6-(5-phospho-D-ribosylamino)uracil → NADP+ + 5-amino-6-(5-phospho-D-ribitylamino)uracil  (cytosol)
   Genes: GLYMA.09G249800 or GLYMA.18G242600

1703. 5-amino-6-(5-phosphoribitylamino)uracil phosphatase
   H2O + 5-amino-6-(5-phospho-D-ribitylamino)uracil → phosphate + 5-amino-6-(D-ribitylamino)uracil  (cytosol)

1704. GTPPYPHOSKIN-RXN
   ATP + GTP → AMP + pppGpp  (cytosol)
   Genes: GLYMA.16G008400 or GLYMA.07G039600 or GLYMA.03G216400 or GLYMA.01G229200 or GLYMA.11G012000 or GLYMA.13G119600 or GLYMA.19G212900 or GLYMA.02G167200

1705. GUANOSINE-DIPHOSPHATASE-RXN
   H2O + GDP → H+ + phosphate + GMP  (cytosol)

1706. GUANYLCYC-RXN
   GTP → diphosphate + cyclic-GMP  (cytosol)
   Genes: GLYMA.18G032000 or GLYMA.11G225300

1707. H+ ATPase c
   H2O + ATP → phosphate + ADP + Pumped-PROTON_c  (cytosol)

1708. Ca_tx
   Pumped-PROTON_c ⇌ H+ + CA+2_c  (cytosol)

1709. K_tx
   Pumped-PROTON_c ⇌ H+ + K+_c  (cytosol)

1710. Mg_tx
   Pumped-PROTON_c ⇌ H+ + MG+2_c  (cytosol)

1711. NO3_tx
   2 Pumped-PROTON_c ⇌ 2 H+ + nitrate  (cytosol)

1712. NITRATE-REDUCTASE-NADH-RXN
   H+ + NADH + nitrate → NAD + H2O + Nitrite  (cytosol)
   Genes: GLYMA.06G109200 or GLYMA.14G164900 or GLYMA.13G084000 or GLYMA.14G165000 or GLYMA.02G169500 or GLYMA.13G083800

1713. Pi_tx
   3 Pumped-PROTON_c ⇌ 3 H+ + phosphate  (cytosol)

1714. H2PTERIDINEPYROPHOSPHOKIN-RXN
   ATP + AMINO-OH-HYDROXYMETHYL-DIHYDROPTERIDINE_m → H+ + AMP + (2-amino-4-hydroxy-7,8-dihydropteridin-6-yl)methyl diphosphate  (mitochondrion)
   Genes: GLYMA.02G120400 or GLYMA.01G062200

1715. H2PTEROATESYNTH-RXN
   (2-amino-4-hydroxy-7,8-dihydropteridin-6-yl)methyl diphosphate + P-AMINO-BENZOATE_m → 7,8-dihydropteroate + diphosphate  (mitochondrion)

1716. HISTIDINE-DECARBOXYLASE-RXN
   H+ + L-histidine → CO2 + histamine  (cytosol)
   Genes: GLYMA.03G071300 or GLYMA.20G166000 or GLYMA.20G165900 or GLYMA.10G226100 or GLYMA.08G076400 or GLYMA.18G290500 or GLYMA.10G226200 or GLYMA.10G227600 or GLYMA.15G050600 or GLYMA.08G181700

1717. HOMOSERDEHYDROG-RXN
   H+ + NADH + L-aspartate-semialdehyde → NAD+ + L-homoserine  (plastid)
   Genes: GLYMA.07G116600 or GLYMA.20G053200 or GLYMA.08G107800 or GLYMA.18G002900 or GLYMA.05G151100

1718. HOMOSERKIN-RXN
   ATP + L-homoserine → H+ + ADP + O-phospho-L-homoserine  (plastid)
   Genes: GLYMA.02G311600 or GLYMA.14G001000

1719. THRESYN-RXN
   H2O + O-phospho-L-homoserine → phosphate + L-Threonine  (plastid)
   Genes: GLYMA.17G052000 or GLYMA.13G347100 or GLYMA.15G027000

1720. THREDEHYD-RXN
   L-Threonine → 2-oxobutanoate + ammonium  (plastid)
   Genes: GLYMA.13G148600 or GLYMA.10G064000

1721. HYDROXYBUTYRATE-DIMER-HYDROLASE-RXN
   H2O + (R)-3-((R)-3-hydroxybutanoyloxy)-butanoate → H+ + 2 (R)-3-hydroxybutanoate  (cytosol)
   Genes: GLYMA.06G267100

1722. INDOLE-3-ACETALDEHYDE-OXIDASE-RXN
   oxygen + H2O + indole acetaldehyde → H+ + hydrogen peroxide + indole-3-acetate  (cytosol)
   Genes: GLYMA.02G272200 or GLYMA.14G045100 or GLYMA.02G272400

1723. INORGPYROPHOSPHAT-RXN
   H2O + diphosphate → H+ + 2 phosphate  (cytosol)
   Genes: GLYMA.08G195100 or GLYMA.13G351700 or GLYMA.07G011900 or GLYMA.13G060200 or GLYMA.08G029600 or GLYMA.07G011700 or GLYMA.15G023100 or GLYMA.08G195000 or GLYMA.15G023000 or GLYMA.13G351600 or GLYMA.08G194900 or GLYMA.07G011800 or GLYMA.19G026600 or GLYMA.05G042100 or GLYMA.12G002600 or GLYMA.11G141400 or GLYMA.03G172700 or GLYMA.13G253600 or GLYMA.10G147500 or GLYMA.19G261100 or GLYMA.08G225500 or GLYMA.13G132400 or GLYMA.16G017200 or GLYMA.08G214300 or GLYMA.03G262000 or GLYMA.15G061300 or GLYMA.02G209900 or GLYMA.01G172400 or GLYMA.10G044700 or GLYMA.20G098300 or GLYMA.13G162800 or GLYMA.19G173600 or GLYMA.07G028500 or GLYMA.02G157000 or GLYMA.11G070800 or GLYMA.07G048300 or GLYMA.18G110900 or GLYMA.07G001500 or GLYMA.04G028800 or GLYMA.U010400 or GLYMA.18G135600 or GLYMA.17G108500

1724. INORGPYROPHOSPHAT-RXN
   H2O + diphosphate → H+ + 2 phosphate  (plastid)
   Genes: GLYMA.08G195100 or GLYMA.13G351700 or GLYMA.07G011900 or GLYMA.13G060200 or GLYMA.08G029600 or GLYMA.07G011700 or GLYMA.15G023100 or GLYMA.08G195000 or GLYMA.15G023000 or GLYMA.13G351600 or GLYMA.08G194900 or GLYMA.07G011800 or GLYMA.19G026600 or GLYMA.05G042100 or GLYMA.12G002600 or GLYMA.11G141400 or GLYMA.03G172700 or GLYMA.13G253600 or GLYMA.10G147500 or GLYMA.19G261100 or GLYMA.08G225500 or GLYMA.13G132400 or GLYMA.16G017200 or GLYMA.08G214300 or GLYMA.03G262000 or GLYMA.15G061300 or GLYMA.02G209900 or GLYMA.01G172400 or GLYMA.10G044700 or GLYMA.20G098300 or GLYMA.13G162800 or GLYMA.19G173600 or GLYMA.07G028500 or GLYMA.02G157000 or GLYMA.11G070800 or GLYMA.07G048300 or GLYMA.18G110900 or GLYMA.07G001500 or GLYMA.04G028800 or GLYMA.U010400 or GLYMA.18G135600 or GLYMA.17G108500

1725. INORGPYROPHOSPHAT-RXN
   H2O + diphosphate → H+ + 2 Phosphate  (peroxisome)
   Genes: GLYMA.08G195100 or GLYMA.13G351700 or GLYMA.07G011900 or GLYMA.13G060200 or GLYMA.08G029600 or GLYMA.07G011700 or GLYMA.15G023100 or GLYMA.08G195000 or GLYMA.15G023000 or GLYMA.13G351600 or GLYMA.08G194900 or GLYMA.07G011800 or GLYMA.19G026600 or GLYMA.05G042100 or GLYMA.12G002600 or GLYMA.11G141400 or GLYMA.03G172700 or GLYMA.13G253600 or GLYMA.10G147500 or GLYMA.19G261100 or GLYMA.08G225500 or GLYMA.13G132400 or GLYMA.16G017200 or GLYMA.08G214300 or GLYMA.03G262000 or GLYMA.15G061300 or GLYMA.02G209900 or GLYMA.01G172400 or GLYMA.10G044700 or GLYMA.20G098300 or GLYMA.13G162800 or GLYMA.19G173600 or GLYMA.07G028500 or GLYMA.02G157000 or GLYMA.11G070800 or GLYMA.07G048300 or GLYMA.18G110900 or GLYMA.07G001500 or GLYMA.04G028800 or GLYMA.U010400 or GLYMA.18G135600 or GLYMA.17G108500

1726. ISOCHORSYN-RXN
   chorismate ⇌ isochorismate  (cytosol)
   Genes: GLYMA.03G070600 or GLYMA.01G104100

1727. ISOCIT-CLEAV-RXN
   THREO-DS-ISO-CITRATE_x → Glyoxalate + Succinate  (peroxisome)
   Genes: GLYMA.05G074000 or GLYMA.06G303200 or GLYMA.12G100500

1728. ISOCITDEH-RXN
   NADP+ + THREO-DS-ISO-CITRATE_x → 2-KETOGLUTARATE_x + CARBON-DIOXIDE_x + NADPH  (peroxisome)
   Genes: GLYMA.02G241200 or GLYMA.08G160500 or GLYMA.05G005300 or GLYMA.15G266700 or GLYMA.19G005100 or GLYMA.14G211000

1729. ISOPIPERITENOL-DEHYDROGENASE-RXN
   NAD + (-)-trans-isopiperitenol → H+ + NADH + (-)-isopiperitenone  (cytosol)
   Genes: GLYMA.04G174600 or GLYMA.06G190100 or GLYMA.04G003400 or GLYMA.04G003300

1730. KDPGALDOL-RXN
   2-dehydro-3-deoxy-D-gluconate 6-phosphate → pyruvate + D-glyceraldehyde 3-phosphate  (cytosol)
   Genes: GLYMA.02G173800 or GLYMA.18G256300 or GLYMA.09G240200

1731. 3-ketolactose hydrolase
   H2O + 3'-ketolactose → beta;-D-glucose + 3-keto-beta;-D-galactose  (cytosol)
   Genes: GLYMA.08G002500 or GLYMA.06G157300 or GLYMA.05G194900 or GLYMA.04G208400

1732. L-ARABINOKINASE-RXN
   ATP + L-ARABINOSE_c → H+ + ADP + beta;-L-arabinose 1-phosphate  (cytosol)
   Genes: GLYMA.14G138300 or GLYMA.17G194400

1733. RXN-7401
   H+ + UTP + beta;-L-arabinose 1-phosphate → diphosphate + UDP-beta;-L-arabinopyranose  (cytosol)
   Genes: GLYMA.06G118100 or GLYMA.04G245100

1734. RXN-11552
   UDP-beta;-L-arabinofuranose ⇌ UDP-beta;-L-arabinopyranose  (cytosol)
   Genes: GLYMA.09G252600 or GLYMA.13G053000 or GLYMA.18G272200 or GLYMA.04G159700 or GLYMA.08G249900 or GLYMA.06G205600 or GLYMA.19G033800 or GLYMA.02G120900 or GLYMA.18G240100 or GLYMA.01G063000

1735. UDP-ARABINOSE-4-EPIMERASE-RXN
   UDP-beta;-L-arabinopyranose ⇌ UDP-alpha;-D-xylose  (cytosol)
   Genes: GLYMA.09G030300 or GLYMA.05G170300 or GLYMA.15G136000 or GLYMA.08G128500 or GLYMA.05G204700 or GLYMA.08G011800 or GLYMA.05G088200

1736. RXN_9104_c
   UDP-alpha;-D-xylose → H+ + UDP + XYLAN  (cytosol)
   Genes: GLYMA.12G017600 or GLYMA.04G082100 or GLYMA.14G029200 or GLYMA.09G119000 or GLYMA.19G214100 or GLYMA.03G217500 or GLYMA.11G010400 or GLYMA.01G232500 or GLYMA.02G286100 or GLYMA.06G083800 or GLYMA.06G091200 or GLYMA.09G208200 or GLYMA.01G014000 or GLYMA.10G050100 or GLYMA.16G095800 or GLYMA.07G019600 or GLYMA.13G137600 or GLYMA.04G089300 or GLYMA.11G053000 or GLYMA.03G178300 or GLYMA.01G189200 or GLYMA.05G096600 or GLYMA.17G168400 or GLYMA.19G179100 or GLYMA.U001300

1737. RXN0_5001_c
   H2O + XYLAN → a D-xylopyranose  (cytosol)
   Genes: GLYMA.01G081300 or GLYMA.10G274700 or GLYMA.08G262800

1738. D-XYLOSE-1-DEHYDROGENASE-NADP+-RXN
   NADP+ + a D-xylopyranose ⇌ H+ + NADPH + D-xylonolactone  (cytosol)
   Genes: GLYMA.09G159400 or GLYMA.02G076500

1739. RXN-14503
   aldehydo-D-xylose ⇌ a D-xylopyranose  (cytosol)

1740. NADPH-dependent D-xylose reductase
   NADP+ + xylitol ⇌ H+ + NADPH + a D-xylopyranose  (cytosol)

1741. XYLISOM-RXN
   a D-xylopyranose → D-xylulose  (cytosol)
   Genes: GLYMA.17G066200

1742. L-ASPARTATE-OXID-RXN
   L-ASPARTATE_p + oxygen → H+ + hydrogen peroxide + alpha;-iminosuccinate  (plastid)
   Genes: GLYMA.05G007600

1743. QUINOLINATE-SYNTHA-RXN
   dihydroxyacetone phosphate + alpha;-iminosuccinate → phosphate + 2 H2O + quinolinate  (plastid)
   Genes: GLYMA.17G125100 or GLYMA.05G042400

1744. L-IDITOL-2-DEHYDROGENASE-RXN
   NAD + L-iditol → H+ + NADH + keto-L-sorbose  (cytosol)
   Genes: GLYMA.09G148100 or GLYMA.16G199200

1745. L_XYLULOSE_REDUCTASE_RXN_c
   NADP+ + xylitol ⇌ H+ + NADPH + L-XYLULOSE_c  (cytosol)

1746. L_ARABINITOL_4_DEHYDROGENASE_RXN_c
   NAD + L-arabitol ⇌ H+ + NADH + L-XYLULOSE_c  (cytosol)

1747. LACTALDEHYDE-OXI-RXN
   NAD + H2O + (R)-lactaldehyde → 2 H+ + NADH + (R)-lactate  (cytosol)

1748. LEGHEMOGLOBIN-REDUCTASE-RXN
   NADPH + 2 ferrileghemoglobin → H+ + NADP+ + 2 ferroleghemoglobin  (cytosol)
   Genes: GLYMA.17G037900 or GLYMA.07G232900

1749. LEGHEMOGLOBIN-REDUCTASE-RXN
   NADH + 2 ferrileghemoglobin → NAD + H+ + 2 ferroleghemoglobin  (cytosol)
   Genes: GLYMA.17G037900 or GLYMA.07G232900

1750. LEUKOTRIENE-A4-HYDROLASE-RXN
   H2O + leukotriene A4 → leukotriene B4  (cytosol)
   Genes: GLYMA.20G244100

1751. LTAA-RXN
   L-allo-threonine → Acetaldehyde + Glycine  (cytosol)
   Genes: GLYMA.03G250800 or GLYMA.20G223200 or GLYMA.10G166000

1752. Linoleate_ACT_x
   coenzyme A + ATP + Linoleate → diphosphate + AMP + linoleoyl-CoA  (peroxisome)

1753. Linoleoyl-CoA_oxi
   8 NAD+ + 8 H2O + 8 coenzyme A + 7 FAD + NADPH + linoleoyl-CoA → 8 NADH + 9 acetyl-CoA + 7 FADH2 + NADP+  (peroxisome)

1754. MALTODEG-RXN
   maltose + maltohexaose → beta;-D-glucose + maltoheptaose  (cytosol)
   Genes: GLYMA.03G121100 or GLYMA.19G125800

1755. METHYLENETHFDEHYDROG_NADP_RXN_c
   NADP+ + METHYLENE-THF_c → NADPH + 5-10-METHENYL-THF_c  (cytosol)
   Genes: GLYMA.09G262300 or GLYMA.19G209700 or GLYMA.03G065800 or GLYMA.03G212700 or GLYMA.06G316100 or GLYMA.18G229900 or GLYMA.03G000600 or GLYMA.06G315600

1756. METHENYLTHFCYCLOHYDRO_RXN_c
   H2O + 5-10-METHENYL-THF_c → H+ + 10-FORMYL-THF_c  (cytosol)
   Genes: GLYMA.19G209700 or GLYMA.06G316100 or GLYMA.03G212700 or GLYMA.09G262300 or GLYMA.18G229900 or GLYMA.06G315600 or GLYMA.03G065800 or GLYMA.03G000600 or GLYMA.03G000600 or GLYMA.03G065800 or GLYMA.06G315600 or GLYMA.18G229900 or GLYMA.09G262300 or GLYMA.03G212700 or GLYMA.06G316100 or GLYMA.19G209700

1757. METHYLMALONYL-COA-EPIM-RXN
   (R)-methylmalonyl-CoA ⇌ (S)-methylmalonyl-CoA  (cytosol)
   Genes: GLYMA.13G106600 or GLYMA.17G052700

1758. MHPCHYDROL-RXN
   H2O + (2Z,4E)-2-hydroxy-6-oxonona-2,4-diene-1,9-dioate → H+ + succinate + (2Z)-2-hydroxypenta-2,4-dienoate  (cytosol)
   Genes: GLYMA.06G057200 or GLYMA.20G025700 or GLYMA.06G140200 or GLYMA.02G116200 or GLYMA.01G058400

1759. Myristate_ACT_x
   coenzyme A + ATP + CPD-7836_x → diphosphate + AMP + myristoyl-CoA  (peroxisome)

1760. N-CARBAMOYLSARCOSINE-AMIDASE-RXN
   2 H+ + H2O + N-carbamoylsarcosine → CO2 + ammonium + sarcosine  (cytosol)
   Genes: GLYMA.08G203700

1761. sarcosine N-methyltransferase
   S-adenosyl-L-methionine + sarcosine → H+ + S-adenosyl-L-homocysteine + dimethylglycine  (cytosol)
   Genes: GLYMA.04G100700 or GLYMA.20G026000 or GLYMA.17G152700 or GLYMA.06G102500 or GLYMA.02G189600 or GLYMA.05G070000 or GLYMA.07G226100 or GLYMA.14G174500 or GLYMA.02G115600 or GLYMA.13G089700 or GLYMA.01G057500

1762. dimethylglycine N-methyltransferase
   S-adenosyl-L-methionine + dimethylglycine → H+ + S-adenosyl-L-homocysteine + glycine betaine  (cytosol)
   Genes: GLYMA.04G100700 or GLYMA.20G026000 or GLYMA.17G152700 or GLYMA.06G102500 or GLYMA.02G189600 or GLYMA.05G070000 or GLYMA.07G226100 or GLYMA.14G174500 or GLYMA.02G115600 or GLYMA.13G089700 or GLYMA.01G057500

1763. SARCOX-RXN
   oxygen + H2O + sarcosine → hydrogen peroxide + formaldehyde + Glycine  (cytosol)
   Genes: GLYMA.04G076300

1764. NAD-KIN-RXN
   NAD + ATP → H+ + NADP+ + ADP  (cytosol)
   Genes: GLYMA.12G234000 or GLYMA.13G264900 or GLYMA.04G245800 or GLYMA.12G020100 or GLYMA.13G032400 or GLYMA.11G093600 or GLYMA.14G154600 or GLYMA.06G117300

1765. NAD-KIN-RXN
   NAD+ + ATP → H+ + NADP + ADP  (plastid)
   Genes: GLYMA.12G234000 or GLYMA.13G264900 or GLYMA.04G245800 or GLYMA.12G020100 or GLYMA.13G032400 or GLYMA.11G093600 or GLYMA.14G154600 or GLYMA.06G117300

1766. NADH-KINASE-RXN
   NADH + ATP → H+ + NADPH + ADP  (cytosol)
   Genes: GLYMA.12G020100 or GLYMA.11G093600 or GLYMA.12G234000 or GLYMA.13G264900

1767. NADH-KINASE-RXN
   NADH + ATP → H+ + ADP + NADPH  (peroxisome)
   Genes: GLYMA.12G020100 or GLYMA.11G093600 or GLYMA.12G234000 or GLYMA.13G264900

1768. NADPH-DEHYDROGENASE-FLAVIN-RXN
   NADP+ + reduced riboflavin → 2 H+ + NADPH + riboflavin  (cytosol)
   Genes: GLYMA.18G297800

1769. NADPHoxc_tx
   H+ + NADPH + 0.5 oxygen → NADP+ + H2O  (cytosol)

1770. NADPHoxx_tx
   H+ + 0.5 oxygen + NADPH → H2O + NADP+  (peroxisome)

1771. NADPYROPHOSPHAT-RXN
   NAD + H2O → 2 H+ + Beta-nicotinamide D-ribonucleotide + AMP  (cytosol)
   Genes: GLYMA.14G004300 or GLYMA.07G204200 or GLYMA.01G206900 or GLYMA.05G247400 or GLYMA.02G130900 or GLYMA.02G118100 or GLYMA.13G171900 or GLYMA.13G232600 or GLYMA.15G080100 or GLYMA.17G005700 or GLYMA.01G090900 or GLYMA.01G206800 or GLYMA.05G063100 or GLYMA.18G076500 or GLYMA.08G055800 or GLYMA.20G062000 or GLYMA.09G014200 or GLYMA.02G131100 or GLYMA.02G300500 or GLYMA.02G244100 or GLYMA.02G118300 or GLYMA.U037000 or GLYMA.13G006700 or GLYMA.14G213400 or GLYMA.06G216700 or GLYMA.02G084600 or GLYMA.08G330100 or GLYMA.09G173400 or GLYMA.17G116600 or GLYMA.05G238100 or GLYMA.05G008300 or GLYMA.14G013500 or GLYMA.08G045200 or GLYMA.15G118900 or GLYMA.17G145100 or GLYMA.18G040900 or GLYMA.11G215700 or GLYMA.07G168600 or GLYMA.11G036300 or GLYMA.07G104200

1772. 2.7.7.1-RXN
   H+ + ATP + Beta-nicotinamide D-ribonucleotide → NAD + diphosphate  (cytosol)
   Genes: GLYMA.02G300700 or GLYMA.14G013400 or GLYMA.02G300600 or GLYMA.19G097900 or GLYMA.17G150300

1773. NMNNUCLEOSID-RXN
   H2O + Beta-nicotinamide D-ribonucleotide → H+ + nicotinamide + D-ribofuranose 5-phosphate  (cytosol)

1774. NICOTINAMID-RXN
   H2O + nicotinamide → ammonium + nicotinate  (cytosol)
   Genes: GLYMA.09G283200 or GLYMA.08G067600 or GLYMA.08G279200

1775. Nicotinamidase
   H2O + nicotinamide → H+ + ammonia + nicotinate  (cytosol)
   Genes: GLYMA.08G054300 or GLYMA.10G155400 or GLYMA.08G178700 or GLYMA.18G163700 or GLYMA.05G246300 or GLYMA.05G116700 or GLYMA.20G232900 or GLYMA.15G053800

1776. RXN-5841
   H2O + Beta-nicotinamide D-ribonucleotide → phosphate + 1-(Beta-D ribofuranosyl)nicotinamide  (cytosol)

1777. nicotinamide-beta;-riboside hydrolase
   H2O + 1-(Beta-D ribofuranosyl)nicotinamide → H+ + D-ribofuranose + nicotinamide  (cytosol)

1778. NH4_biomass
   NH3 + H+ →  (vacuole)

1779. NH4_tx
   ⇌ H+ + ammonia  (cytosol)

1780. ORNDECARBOX-RXN
   H+ + L-ornithine → CO2 + putrescine  (cytosol)
   Genes: GLYMA.06G020300 or GLYMA.04G020200

1781. OROTPDECARB-RXN
   H+ + orotidine 5'-phosphate → CARBON-DIOXIDE_p + UMP  (plastid)
   Genes: GLYMA.20G016900 or GLYMA.17G012700 or GLYMA.13G198700 or GLYMA.15G237000 or GLYMA.11G154200 or GLYMA.20G015500

1782. UMPKI-RXN
   ATP + UMP → ADP + UDP  (plastid)
   Genes: GLYMA.03G102700 or GLYMA.07G121000

1783. OXALATE--COA-LIGASE-RXN
   coenzyme A + ATP + oxalate → diphosphate + AMP + oxalyl-CoA  (cytosol)
   Genes: GLYMA.11G198300 or GLYMA.20G159300 or GLYMA.09G138100

1784. OXALYL-COA-DECARBOXYLASE-RXN
   H+ + oxalyl-CoA → CO2 + formyl-CoA  (cytosol)
   Genes: GLYMA.06G253200 or GLYMA.18G188400 or GLYMA.03G085600 or GLYMA.14G207700 or GLYMA.02G238800

1785. Oleate_ACT_x
   coenzyme A + ATP + OLEATE-CPD_x → diphosphate + AMP + OLEOYL-COA_x  (peroxisome)

1786. Oleoyl-CoA_oxi
   8 NAD+ + 8 H2O + 8 coenzyme A + 7 FAD + OLEOYL-COA_x → 8 NADH + H+ + 9 acetyl-CoA + 7 FADH2  (peroxisome)

1787. UDP-N-acetylmuramoyl-L-alanyl-D-glutamyl-meso-2,6-diaminopimelyl-D-alanyl-D-alanine:undecaprenyl-phosphate transferase
   UDP-N-acetyl-alpha;-D-muramoyl-L-alanyl-gamma;-D-glutamyl-meso-2,6-diaminopimeloyl-D-alanyl-D-alanine + di-trans,octa-cis-undecaprenyl phosphate → UMP + undecaprenyldiphospho-N-acetylmuramoyl-L-alanyl-gamma;-D-glutamyl-meso-2,6-diaminopimeloyl-D-alanyl-D-alanine  (cytosol)
   Genes: GLYMA.13G217500 or GLYMA.15G094900

1788. PHOSPHOMEVALONATE-KINASE-RXN
   ATP + CPD-499_x → ADP + (R)-mevalonate diphosphate  (peroxisome)
   Genes: GLYMA.04G237000 or GLYMA.06G127200

1789. DIPHOSPHOMEVALONTE-DECARBOXYLASE-RXN
   ATP + (R)-mevalonate diphosphate → ADP + CARBON-DIOXIDE_x + DELTA3-ISOPENTENYL-PP_x + Phosphate  (peroxisome)
   Genes: GLYMA.10G279800 or GLYMA.20G109900

1790. IPPISOM-RXN
   DELTA3-ISOPENTENYL-PP_x ⇌ CPD-4211_x  (peroxisome)
   Genes: GLYMA.13G072500 or GLYMA.09G250200 or GLYMA.18G242300

1791. PRAISOM-RXN
   N-(5-phosphoribosyl)-anthranilate ⇌ 1-(o-carboxyphenylamino)-1'-deoxyribulose 5'-phosphate  (plastid)
   Genes: GLYMA.18G026400 or GLYMA.11G230900

1792. IGPSYN-RXN
   H+ + 1-(o-carboxyphenylamino)-1'-deoxyribulose 5'-phosphate → CARBON-DIOXIDE_p + H2O + (1S,2R)-1-C-(indol-3-yl)glycerol 3-phosphate  (plastid)
   Genes: GLYMA.02G259000 or GLYMA.14G053300

1793. RXN0-2381
   (1S,2R)-1-C-(indol-3-yl)glycerol 3-phosphate → D-glyceraldehyde 3-phosphate + indole  (plastid)
   Genes: GLYMA.19G042400 or GLYMA.08G312300 or GLYMA.13G049500 or GLYMA.18G102800 or GLYMA.11G003500 or GLYMA.09G101000 or GLYMA.03G158400 or GLYMA.19G160800

1794. 1TRANSKETO-RXN
   D-glyceraldehyde 3-phosphate + D-sedoheptulose 7-phosphate ⇌ D-xylulose 5-phosphate + D-ribose 5-phosphate  (plastid)
   Genes: GLYMA.10G293500 or GLYMA.20G243500 or GLYMA.11G118700 or GLYMA.01G120200 or GLYMA.03G027500

1795. PRPPSYN-RXN
   D-ribose 5-phosphate + ATP → H+ + AMP + 5-phospho-alpha;-D-ribose 1-diphosphate  (plastid)
   Genes: GLYMA.01G026800 or GLYMA.17G153200 or GLYMA.18G107000 or GLYMA.05G070500 or GLYMA.02G038000 or GLYMA.07G122000 or GLYMA.03G100800 or GLYMA.08G309300

1796. RIB5PISOM-RXN
   D-ribose 5-phosphate ⇌ D-ribulose 5-phosphate  (plastid)
   Genes: GLYMA.09G030500 or GLYMA.15G136200 or GLYMA.19G243000 or GLYMA.20G125200 or GLYMA.08G214700 or GLYMA.10G265400 or GLYMA.03G246300 or GLYMA.19G243800

1797. PHOSPHORIBULOKINASE-RXN
   ATP + D-ribulose 5-phosphate → H+ + ADP + D-ribulose-1,5-bisphosphate  (plastid)
   Genes: GLYMA.01G010200 or GLYMA.09G210900

1798. RXN-961
   oxygen + D-ribulose-1,5-bisphosphate → 2 H+ + 3-phospho-D-glycerate + 2-phosphoglycolate  (plastid)

1799. GPH-RXN
   H2O + 2-phosphoglycolate → phosphate + Glycolate  (plastid)
   Genes: GLYMA.09G247900 or GLYMA.18G244900 or GLYMA.15G121300 or GLYMA.09G015500

1800. RIBULP3EPIM-RXN
   D-ribulose 5-phosphate ⇌ D-xylulose 5-phosphate  (plastid)
   Genes: GLYMA.19G088400 or GLYMA.05G025300 or GLYMA.16G059000 or GLYMA.17G101700

1801. D-Fructose 6-phosphate:D-glyceraldehyde-3-phosphate glycolaldehyde transferase
   D-xylulose 5-phosphate + D-erythrose 4-phosphate ⇌ D-glyceraldehyde 3-phosphate + beta;-D-fructofuranose 6-phosphate  (plastid)

1802. 6PFRUCTPHOS-RXN
   ATP + beta;-D-fructofuranose 6-phosphate → H+ + ADP + fructose 1,6-bisphosphate  (plastid)
   Genes: GLYMA.06G243200 or GLYMA.09G161200 or GLYMA.14G073100 or GLYMA.04G030600 or GLYMA.12G016500 or GLYMA.11G108900 or GLYMA.05G224900 or GLYMA.02G040300 or GLYMA.06G088600 or GLYMA.04G086900 or GLYMA.08G280700 or GLYMA.01G005400 or GLYMA.07G126400 or GLYMA.08G199800 or GLYMA.08G031700 or GLYMA.15G020900 or GLYMA.20G195700 or GLYMA.13G353400 or GLYMA.07G014300 or GLYMA.01G024800 or GLYMA.18G145500 or GLYMA.07G269500 or GLYMA.10G194300

1803. F16ALDOLASE-RXN
   fructose 1,6-bisphosphate ⇌ D-glyceraldehyde 3-phosphate + dihydroxyacetone phosphate  (plastid)
   Genes: GLYMA.04G008300 or GLYMA.03G191500 or GLYMA.13G151800 or GLYMA.10G268500 or GLYMA.14G010900 or GLYMA.11G111100 or GLYMA.02G222400 or GLYMA.10G066700 or GLYMA.12G037400 or GLYMA.14G189400 or GLYMA.07G103000 or GLYMA.11G111400 or GLYMA.20G122500 or GLYMA.12G153000 or GLYMA.02G303000

1804. SEDOBISALDOL-RXN
   D-erythrose 4-phosphate + dihydroxyacetone phosphate → D-sedoheptulose-1,7-bisphosphate  (plastid)

1805. SEDOHEPTULOSE-BISPHOSPHATASE-RXN
   H2O + D-sedoheptulose-1,7-bisphosphate → phosphate + D-sedoheptulose 7-phosphate  (plastid)
   Genes: GLYMA.11G227100 or GLYMA.18G030400 or GLYMA.11G226900

1806. TRANSALDOL-RXN
   D-glyceraldehyde 3-phosphate + D-sedoheptulose 7-phosphate ⇌ D-erythrose 4-phosphate + beta;-D-fructofuranose 6-phosphate  (plastid)
   Genes: GLYMA.10G293500 or GLYMA.20G243500 or GLYMA.18G139200 or GLYMA.18G299100 or GLYMA.05G056400 or GLYMA.15G205300 or GLYMA.13G043400 or GLYMA.08G362900 or GLYMA.08G007300 or GLYMA.02G189100 or GLYMA.03G072600 or GLYMA.08G277700 or GLYMA.17G138600 or GLYMA.05G199800

1807. glucose-6-phosphate isomerase
   beta;-D-glucose 6-phosphate ⇌ beta;-D-fructofuranose 6-phosphate  (plastid)
   Genes: GLYMA.06G093100 or GLYMA.02G212600 or GLYMA.04G092400 or GLYMA.14G180500 or GLYMA.06G094300

1808. TRIOSEPISOMERIZATION-RXN
   D-glyceraldehyde 3-phosphate ⇌ dihydroxyacetone phosphate  (plastid)
   Genes: GLYMA.03G185800 or GLYMA.13G146200 or GLYMA.15G038100 or GLYMA.10G059500 or GLYMA.13G336200 or GLYMA.19G186000

1809. F16BDEPHOS-RXN
   H2O + fructose 1,6-bisphosphate → phosphate + beta;-D-fructofuranose 6-phosphate  (plastid)
   Genes: GLYMA.08G067500 or GLYMA.08G182300 or GLYMA.07G182300 or GLYMA.15G050100 or GLYMA.18G193600 or GLYMA.16G168000 or GLYMA.07G142700 or GLYMA.20G166400 or GLYMA.10G225400

1810. PROSTAGLANDIN-E-SYNTHASE-RXN
   prostaglandin-H2 ⇌ prostaglandin E2  (cytosol)
   Genes: GLYMA.06G023100 or GLYMA.15G225100 or GLYMA.04G023200 or GLYMA.07G102200 or GLYMA.09G177000

1811. 1.1.1.141-RXN
   NAD + prostaglandin E2 → H+ + NADH + (5Z)-(15S)-11-alpha;-hydroxy-9,15-dioxoprosta-13-enoate  (cytosol)
   Genes: GLYMA.02G133500 or GLYMA.U043300

1812. PRPPSYN-RXN
   ATP + D-ribose 5-phosphate → H+ + AMP + 5-phospho-alpha;-D-ribose 1-diphosphate  (cytosol)
   Genes: GLYMA.01G026800 or GLYMA.17G153200 or GLYMA.18G107000 or GLYMA.05G070500 or GLYMA.02G038000 or GLYMA.07G122000 or GLYMA.03G100800 or GLYMA.08G309300

1813. PSEUDOURIDINE-KINASE-RXN
   ATP + pseudouridine → H+ + ADP + pseudouridine 5'-phosphate  (cytosol)
   Genes: GLYMA.20G019800

1814. RXN0-5398
   H2O + pseudouridine 5'-phosphate → uracil + D-ribofuranose 5-phosphate  (cytosol)
   Genes: GLYMA.10G220000 or GLYMA.02G202300 or GLYMA.20G171700 or GLYMA.02G233500 or GLYMA.17G075500 or GLYMA.02G233600 or GLYMA.U039500 or GLYMA.09G002700

1815. PYRNUTRANSHYDROGEN-RXN
   NAD + NADPH → NADH + NADP+  (cytosol)

1816. PYRROLINECARBREDUCT-RXN
   2 H+ + NADPH + (S)-1-pyrroline-5-carboxylate → NADP+ + L-proline  (cytosol)
   Genes: GLYMA.19G131500 or GLYMA.03G129100

1817. PROLINE--TRNA-LIGASE-RXN
   H+ + ATP + PRO-tRNAs_c + L-proline → diphosphate + AMP + L-prolyl-tRNApro  (cytosol)
   Genes: GLYMA.06G111200 or GLYMA.10G125700 or GLYMA.14G147200 or GLYMA.14G153800 or GLYMA.19G221400 or GLYMA.09G133200 or GLYMA.03G224500 or GLYMA.16G179800

1818. pPRO_biomass
   L-prolyl-tRNApro + Protein-polymerisation-cost_c + Protein-processing-cost_c + Protein-tranlocation-cost_c → PRO-tRNAs_c  (cytosol)

1819. PYRROLINECARBREDUCT-RXN
   2 H+ + NADH + (S)-1-pyrroline-5-carboxylate → NAD + L-proline  (cytosol)
   Genes: GLYMA.19G131500 or GLYMA.03G129100

1820. PYRROLINECARBREDUCT-RXN
   2 H+ + NADH + (S)-1-pyrroline-5-carboxylate → NAD+ + L-Proline  (plastid)
   Genes: GLYMA.19G131500 or GLYMA.03G129100

1821. Palmitate_ACT_x
   coenzyme A + ATP + Palmitate → diphosphate + AMP + PALMITYL-COA_x  (peroxisome)

1822. Protein_Polymerisation_c
   2 H2O + 2 GTP → 2 H+ + 2 phosphate + 2 GDP + Protein-polymerisation-cost_c  (cytosol)

1823. pHIS_biomass
   L-histidyl-tRNAhis + Protein-polymerisation-cost_c + Protein-processing-cost_c + Protein-tranlocation-cost_c → HIS-tRNAs_c  (cytosol)

1824. HISTIDINE--TRNA-LIGASE-RXN
   H+ + ATP + L-histidine + HIS-tRNAs_c → diphosphate + AMP + L-histidyl-tRNAhis  (cytosol)
   Genes: GLYMA.02G188100 or GLYMA.03G183400 or GLYMA.05G234900 or GLYMA.10G175700 or GLYMA.08G042400

1825. pILE_biomass
   L-isoleucyl-tRNAile + Protein-polymerisation-cost_c + Protein-processing-cost_c + Protein-tranlocation-cost_c → ILE-tRNAs_c  (cytosol)

1826. ISOLEUCINE--TRNA-LIGASE-RXN
   H+ + L-Isoleucine + ATP + ILE-tRNAs_c → diphosphate + AMP + L-isoleucyl-tRNAile  (cytosol)
   Genes: GLYMA.12G020700 or GLYMA.11G094300 or GLYMA.17G026600

1827. pLYS_biomass
   L-lysyl-tRNAlys + Protein-polymerisation-cost_c + Protein-processing-cost_c + Protein-tranlocation-cost_c → LYS-tRNAs_c  (cytosol)

1828. LYSINE--TRNA-LIGASE-RXN
   H+ + L-lysine + ATP + LYS-tRNAs_c → diphosphate + AMP + L-lysyl-tRNAlys  (cytosol)
   Genes: GLYMA.20G064100 or GLYMA.17G158700 or GLYMA.11G210700 or GLYMA.10G069800 or GLYMA.17G028300 or GLYMA.07G245700 or GLYMA.03G109000

1829. pSER_biomass
   Protein-polymerisation-cost_c + Protein-processing-cost_c + Protein-tranlocation-cost_c + L-seryl-tRNAser → SER-tRNAs_c  (cytosol)

1830. SERINE--TRNA-LIGASE-RXN
   H+ + ATP + L-Serine + SER-tRNAs_c → diphosphate + AMP + L-seryl-tRNAser  (cytosol)
   Genes: GLYMA.20G233300 or GLYMA.06G101300 or GLYMA.04G099400 or GLYMA.10G155000

1831. pTHR_biomass
   Protein-polymerisation-cost_c + Protein-processing-cost_c + Protein-tranlocation-cost_c + L-threonyl-tRNAthr → THR-tRNAs_c  (cytosol)

1832. THREONINE--TRNA-LIGASE-RXN
   H+ + ATP + L-Threonine + THR-tRNAs_c → diphosphate + AMP + L-threonyl-tRNAthr  (cytosol)
   Genes: GLYMA.13G024000 or GLYMA.02G032800 or GLYMA.13G023900 or GLYMA.01G032500 or GLYMA.19G191200

1833. pVAL_biomass
   Protein-polymerisation-cost_c + Protein-processing-cost_c + Protein-tranlocation-cost_c + L-valyl-tRNAval → VAL-tRNAs_c  (cytosol)

1834. VALINE--TRNA-LIGASE-RXN
   H+ + L-Valine + ATP + VAL-tRNAs_c → diphosphate + AMP + L-valyl-tRNAval  (cytosol)
   Genes: GLYMA.18G051300 or GLYMA.17G187000 or GLYMA.17G186800 or GLYMA.17G186900 or GLYMA.10G239500 or GLYMA.20G155000

1835. Protein_Processing_c
   0.306 H2O + 0.306 ATP → 0.306 H+ + 0.306 phosphate + 0.306 ADP + Protein-processing-cost_c  (cytosol)

1836. Protein_Translocation_c
   1.445 H2O + 1.445 ATP → 1.445 H+ + 1.445 phosphate + 1.445 ADP + Protein-tranlocation-cost_c  (cytosol)

1837. R12-RXN
   hexulose 6-phosphate → beta;-D-fructofuranose 6-phosphate  (cytosol)
   Genes: GLYMA.20G157100 or GLYMA.10G237500 or GLYMA.08G083700 or GLYMA.05G129100

1838. R123-RXN
   H+ + H2O + N-isopropylammelide → cyanurate + isopropylamine  (cytosol)
   Genes: GLYMA.06G310300

1839. 1-octanal dehydrogenase (NAD+)
   NAD + H2O + octanal → 2 H+ + NADH + octanoate  (cytosol)

1840. octanoyl-CoA ligase
   coenzyme A + ATP + octanoate → diphosphate + AMP + octanoyl-CoA  (cytosol)

1841. RXN-12669
   oxygen + octanoyl-CoA → hydrogen peroxide + trans-oct-2-enoyl-CoA  (cytosol)

1842. R267-RXN
   NAD + 2-hydroxy-cyclohexane-1-carbonyl-CoA → H+ + NADH + 2-ketocyclohexane-1-carbonyl-CoA  (cytosol)
   Genes: GLYMA.17G176200

1843. cyanase
   H+ + hydrogen carbonate + cyanate → CO2 + carbamate  (cytosol)
   Genes: GLYMA.10G005200

1844. cyanase
   2 H+ + carbamate → CO2 + ammonium  (cytosol)

1845. RETICULINE-OXIDASE-RXN
   oxygen + (S)-reticuline → H+ + hydrogen peroxide + (S)-scoulerine  (cytosol)
   Genes: GLYMA.10G177100 or GLYMA.20G213100

1846. RIBOKIN-RXN
   ATP + alpha;-D-ribofuranose → H+ + ADP + alpha;-D-ribose 5-phosphate  (cytosol)
   Genes: GLYMA.15G240800 or GLYMA.13G263400 or GLYMA.13G263300 or GLYMA.03G169400 or GLYMA.13G128300 or GLYMA.10G041400

1847. RXN-14997
   alpha;-D-ribose 5-phosphate ⇌ keto-D-ribose 5-phosphate  (cytosol)

1848. RXN-15346
   beta;-D-ribose 5-phosphate ⇌ keto-D-ribose 5-phosphate  (cytosol)

1849. RXN-15345
   alpha;-D-ribose 5-phosphate ⇌ beta;-D-ribose 5-phosphate  (cytosol)

1850. RNA_Processing_c
   0.4 H2O + 0.4 ATP → 0.4 H+ + 0.4 phosphate + 0.4 ADP + RNA-processing-cost_c  (cytosol)

1851. AMP_biomass
   ATP + RNA-processing-cost_c → diphosphate  (cytosol)

1852. GMP_biomass
   GTP + RNA-processing-cost_c → diphosphate  (cytosol)

1853. UMP_biomass
   UTP + RNA-processing-cost_c → diphosphate  (cytosol)

1854. 3-dehydroquinate synthase II
   NAD + H2O + 2-amino-3,7-dideoxy-D-threo-hept-6-ulosonate → H+ + NADH + ammonium + 3-dehydroquinate  (cytosol)
   Genes: GLYMA.19G020800 or GLYMA.13G064100

1855. RXN-10060
   NADP+ + a (R)-3-hydroxycerotoyl-[acp] → H+ + NADPH + a 3-oxo-cerotoyl-[acp]  (cytosol)

1856. 3-hydroxycerotyl-[acp] dehydrase
   a (R)-3-hydroxycerotoyl-[acp] → H2O + a trans-hexacos-2-enoyl-[acp]  (cytosol)

1857. trans-hexacos-2-enoyl-[acp] reductase
   NAD + a cerotoyl-[acp] → H+ + NADH + a trans-hexacos-2-enoyl-[acp]  (cytosol)

1858. RXN-10068
   ATP + isopentenyl phosphate → ADP + DELTA3-ISOPENTENYL-PP_c  (cytosol)
   Genes: GLYMA.20G046800 or GLYMA.02G112200

1859. FPPSYN-RXN
   DELTA3-ISOPENTENYL-PP_c + geranyl diphosphate → (2E,6E)-farnesyl diphosphate + diphosphate  (cytosol)
   Genes: GLYMA.09G015600 or GLYMA.20G047100 or GLYMA.04G177500 or GLYMA.15G121400 or GLYMA.11G197200

1860. GPPSYN-RXN
   CPD-4211_c + DELTA3-ISOPENTENYL-PP_c → diphosphate + geranyl diphosphate  (cytosol)
   Genes: GLYMA.11G151600 or GLYMA.09G015600 or GLYMA.02G171800 or GLYMA.05G100400 or GLYMA.17G166000 or GLYMA.20G047100 or GLYMA.04G177500 or GLYMA.15G121400 or GLYMA.11G197200

1861. RXN-5109
   geranyl diphosphate → diphosphate + (E)-beta;-ocimene  (cytosol)
   Genes: GLYMA.12G102000 or GLYMA.06G302200

1862. RXN-5121
   geranyl diphosphate → diphosphate + tricyclene  (cytosol)
   Genes: GLYMA.12G102000 or GLYMA.06G302200

1863. RXN-8618
   H2O + geranyl diphosphate → diphosphate + geraniol  (cytosol)
   Genes: GLYMA.12G197400 or GLYMA.13G304500 or GLYMA.12G197500

1864. GERANIOL-DEHYDROGENASE-RXN
   NADP+ + geraniol → H+ + NADPH + geranial  (cytosol)
   Genes: GLYMA.13G255300 or GLYMA.15G059500

1865. RXN-9193
   geranial ⇌ neral  (cytosol)

1866. RXN-12307
   ATP + geraniol → H+ + ADP + geranyl monophosphate  (cytosol)
   Genes: GLYMA.18G059900

1867. RXN-8197
   H+ + NADPH + oxygen + geraniol → NADP+ + H2O + (6E)-8-hydroxygeraniol  (cytosol)
   Genes: GLYMA.18G223200 or GLYMA.09G076700 or GLYMA.13G265300 or GLYMA.20G148000 or GLYMA.20G147900 or GLYMA.12G160900 or GLYMA.10G200800 or GLYMA.11G108300 or GLYMA.U000100 or GLYMA.18G223000 or GLYMA.10G203500 or GLYMA.18G222900 or GLYMA.09G282300 or GLYMA.03G021200 or GLYMA.07G083000 or GLYMA.20G189600 or GLYMA.18G223100 or GLYMA.09G267300

1868. TRANS-OCTAPRENYLTRANSTRANSFERASE-RXN
   7 DELTA3-ISOPENTENYL-PP_c + geranyl diphosphate → 7 diphosphate + all-trans-nonaprenyl diphosphate  (cytosol)
   Genes: GLYMA.15G243100 or GLYMA.13G262200

1869. IPPISOM-RXN
   DELTA3-ISOPENTENYL-PP_c ⇌ CPD-4211_c  (cytosol)
   Genes: GLYMA.13G072500 or GLYMA.09G250200 or GLYMA.18G242300

1870. 4.2.3.27-RXN
   CPD-4211_c → diphosphate + isoprene  (cytosol)
   Genes: GLYMA.12G101700 or GLYMA.10G297200 or GLYMA.13G304700 or GLYMA.20G248300 or GLYMA.13G304600 or GLYMA.20G074400 or GLYMA.09G122500 or GLYMA.13G304800

1871. RXN-4303
   H+ + ATP + CPD-4211_c → diphosphate + N6-(delta;2-isopentenyl)-adenosine 5'-triphosphate  (cytosol)
   Genes: GLYMA.17G017400 or GLYMA.03G151800 or GLYMA.08G364900 or GLYMA.15G103800 or GLYMA.02G148600 or GLYMA.10G273500 or GLYMA.07G256700 or GLYMA.19G154400 or GLYMA.10G025300 or GLYMA.20G116500 or GLYMA.18G297300 or GLYMA.17G045700 or GLYMA.13G209100

1872. RXN-4305
   ADP + CPD-4211_c → diphosphate + N6-(delta;2-isopentenyl)-adenosine 5'-diphosphate  (cytosol)
   Genes: GLYMA.17G017400 or GLYMA.03G151800 or GLYMA.08G364900 or GLYMA.15G103800 or GLYMA.02G148600 or GLYMA.10G273500 or GLYMA.07G256700 or GLYMA.19G154400 or GLYMA.10G025300 or GLYMA.20G116500 or GLYMA.18G297300 or GLYMA.17G045700 or GLYMA.13G209100

1873. RXN-4307
   AMP + CPD-4211_c → diphosphate + N6-(delta;2-isopentenyl)-adenosine 5'-monophosphate  (cytosol)
   Genes: GLYMA.17G045700 or GLYMA.13G209100 or GLYMA.10G025300 or GLYMA.19G154400 or GLYMA.03G151800 or GLYMA.15G103800 or GLYMA.08G364900 or GLYMA.10G273500 or GLYMA.18G297300 or GLYMA.20G116500 or GLYMA.02G148600 or GLYMA.07G256700 or GLYMA.17G017400

1874. N6-(delta;2-isopentenyl)-adenosine 5'-monophosphate phosphoribohydrolase
   H2O + N6-(delta;2-isopentenyl)-adenosine 5'-monophosphate → D-ribofuranose 5-phosphate + N6-dimethylallyladenine  (cytosol)
   Genes: GLYMA.14G099500 or GLYMA.10G089000 or GLYMA.04G052600 or GLYMA.12G076700 or GLYMA.16G109500 or GLYMA.17G227200 or GLYMA.03G200800 or GLYMA.13G140900 or GLYMA.19G182100 or GLYMA.13G324700 or GLYMA.02G198300 or GLYMA.10G078500 or GLYMA.19G198400 or GLYMA.11G145100 or GLYMA.09G229100 or GLYMA.06G025200 or GLYMA.14G097200 or GLYMA.14G218100 or GLYMA.04G025100 or GLYMA.10G053800 or GLYMA.12G174900 or GLYMA.17G257200 or GLYMA.03G181300 or GLYMA.06G053000